Cardiolipin Biosynthesis CL(20:3(11Z,14Z,17Z)/16:1(9Z)/20:3(11Z,14Z,17Z)/22:6(4Z,7Z,10Z,13Z,16Z,19Z)) (SMP0688646)

Organism: Rattus norvegicus
Category: Metabolite Pathway / Metabolic

Description
Cardiolipin (CL) is an important component of the inner mitochondrial membrane where it constitutes about 20% of the total lipid composition. It is essential for the optimal function of numerous enzymes that are involved in mitochondrial energy metabolism (Wikipedia). Cardiolipin biosynthesis occurs mainly in the mitochondria, but there also exists an alternative synthesis route for CDP-diacylglycerol that takes place in the endoplasmic reticulum. This second route may supplement this pathway. All membrane-localized enzymes are coloured dark green in the image. First, dihydroxyacetone phosphate (or glycerone phosphate) from glycolysis is used by the cytosolic enzyme glycerol-3-phosphate dehydrogenase [NAD(+)] to synthesize sn-glycerol 3-phosphate. Second, the mitochondrial outer membrane enzyme glycerol-3-phosphate acyltransferase esterifies an acyl-group to the sn-1 position of sn-glycerol 3-phosphate to form 1-acyl-sn-glycerol 3-phosphate (lysophosphatidic acid or LPA). Third, the enzyme 1-acyl-sn-glycerol-3-phosphate acyltransferase converts LPA into phosphatidic acid (PA or 1,2-diacyl-sn-glycerol 3-phosphate) by esterifying an acyl-group to the sn-2 position of the glycerol backbone. PA is then transferred to the inner mitochondrial membrane to continue cardiolipin synthesis. Fourth, magnesium-dependent phosphatidate cytidylyltransferase catalyzes the conversion of PA into CDP-diacylglycerol. Fifth, CDP-diacylglycerol--glycerol-3-phosphate 3-phosphatidyltransferase synthesizes phosphatidylglycerophosphate (PGP). Sixth, phosphatidylglycerophosphatase and protein-tyrosine phosphatase dephosphorylates PGP to form phosphatidylglycerol (PG). Last, cardiolipin synthase catalyzes the synthesis of cardiolipin by transferring a phosphatidyl group from a second CDP-diacylglycerol to PG. It requires a divalent metal cation cofactor.

References
PMID 15057822, PMID 22673903, PMID 15489334, PMID 15632090